One subsystem of AGORA2 Acinetobacter baumannii NIPH 1362, a genome-scale metabolic model of Acinetobacter baumannii NIPH 1362, version 2.01: 6 reactions and 2 genes.

reaction | equation | compartment | EC | gene rule | PMID
Chloramphenicol Microbiota nitroreduction | Chloramphenicol + proton + Nicotinamide adenine dinucleotide phosphate - reduced <-> Water + Nicotinamide adenine dinucleotide phosphate + Nitrosochloramphenicol | cytosol | - | 1217642.3.3027.peg or 1217642.3.637.peg | -
Cytochrome Cbb3 oxidase (Ubiquinol), periplasmatic | 4 proton [cytosol] + 0.5 O2 [cytosol] + Ubiquinol-8 [cytosol] -> Water [cytosol] + 4 proton [periplasm] + Ubiquinone-8 [cytosol] | several | - | - | -
Clonazepam Microbiota nitroreduction | Clonazepam + 3 proton + 3 Nicotinamide adenine dinucleotide phosphate - reduced <-> 7-Aminoclonazepam + 2 Water + 3 Nicotinamide adenine dinucleotide phosphate | cytosol | - | 1217642.3.3027.peg or 1217642.3.637.peg | -
H+/K+ Gastric/Non-Gastric P-ATPase And ABC ATPase, periplasmatic | ATP [cytosol] + Water [cytosol] + potassium [periplasm] -> ADP [cytosol] + proton [periplasm] + potassium [cytosol] + hydrogenphosphate [cytosol] | several | 3.6.3.10, 3.6.3.12 | - | -
Nitrazepam Microbiota nitroreduction | 3 proton + 3 Nicotinamide adenine dinucleotide phosphate - reduced + Nitrazepam, Benzalin, Neozepam <-> 7-Amino Nitrozepam + 2 Water + 3 Nicotinamide adenine dinucleotide phosphate | cytosol | - | 1217642.3.3027.peg or 1217642.3.637.peg | -
NAD(P) transhydrogenase, periplasmatic | 2 proton [periplasm] + Nicotinamide adenine dinucleotide - reduced [cytosol] + Nicotinamide adenine dinucleotide phosphate [cytosol] -> 2 proton [cytosol] + Nicotinamide adenine dinucleotide [cytosol] + Nicotinamide adenine dinucleotide phosphate - reduced [cytosol] | several | 1.6.1.1 | - | -

Subsystem: Drug metabolism